Pantothenate and CoA biosynthesis in an organism or community that the file does not name
Subsystem of agita_genomic (mishakula-group/Dechloromonas_agitata_GSM), a genome-scale metabolic model of an organism or community that the file does not name. It holds 9 reactions and 10 genes.
The model file names no subsystems; reactions are grouped by the subsystem or pathway that their identifiers have in BiGG, VMH, KEGG or MetaCyc, so a group may be only a fragment of its pathway.

1. ATP:pantothenate 4'-phosphotransferase (agitata_APNPT_agitata_c), EC 2.7.1.33
   ATP0 [agitata_c] + Pantetheine0 [agitata_c] + 0.01 agitata_APNPT_agitata_c upper bound [fraction_reaction] -> ADP0 [agitata_c] + H+0 [agitata_c] + Phosphopantetheine0 [agitata_c]
   Genes: agitata_NZ_KI912532_1_1325754_1326461
   KEGG R02971; MetaNetX MNXR95885

2. pyruvate:pyruvate acetaldehydetransferase (decarboxylating) (agitata_rxn00003_agitata_c0_agitata_c), EC 2.2.1.6, 4.1.3.18
   H+0 [agitata_c] + 2 Pyruvate0 [agitata_c] + 0.01 agitata_rxn00003_agitata_c0_agitata_c lower bound [fraction_reaction] -> CO20 [agitata_c] + ALCTT0 [agitata_c]
   Genes: (agitata_NZ_KI912532_1_2337669_2335999 or agitata_NZ_KI912532_1_3446286_3444598) and agitata_NZ_KI912532_1_3444569_3444081
   KEGG R00006; MetaNetX MNXR106335

3. 2,3-Dihydroxy-3-methylbutanoate:NADP+ oxidoreductase (isomerizing) (agitata_rxn02186_agitata_c0_agitata_c), EC 1.1.1.86, 1.1.1.89
   ALCTT0 [agitata_c] + H+0 [agitata_c] + NADPH0 [agitata_c] + 0.01 agitata_rxn02186_agitata_c0_agitata_c upper bound [fraction_reaction] -> 2,3-Dihydroxy-isovalerate0 [agitata_c] + NADP0 [agitata_c]
   Genes: agitata_NZ_KI912532_1_3444052_3443039
   KEGG R03051; MetaNetX MNXR107913

4. 2,3-Dihydroxy-3-methylbutanoate hydro-lyase (agitata_rxn00898_agitata_c0_agitata_c), EC 4.2.1.9
   2,3-Dihydroxy-isovalerate0 [agitata_c] + 0.01 agitata_rxn00898_agitata_c0_agitata_c upper bound [fraction_reaction] -> 3-Methyl-2-oxobutanoate0 [agitata_c] + H2O0 [agitata_c]
   Genes: agitata_NZ_KI912532_1_537018_535171
   KEGG R01209; MetaNetX MNXR106867

5. 2-dehydropantoate formaldehyde-lyase (3-methyl-2-oxobutanoate-forming) (agitata__2DHPFALDL_agitata_c), EC 2.1.2.11
   3-Methyl-2-oxobutanoate0 [agitata_c] + Formaldehyde0 [agitata_c] + 0.01 agitata__2DHPFALDL_agitata_c lower bound [fraction_reaction] -> 2-Dehydropantoate0 [agitata_c]
   Genes: agitata_NZ_KI912532_1_3530052_3530861
   KEGG R01216; MetaNetX MNXR94792

6. 3-aminopropanal:NAD+ oxidoreductase (agitata_ALDD22x_agitata_c), EC 1.2.1.5
   beta-Alanine0 [agitata_c] + 2 H+0 [agitata_c] + NADH0 [agitata_c] + 0.01 agitata_ALDD22x_agitata_c upper bound [fraction_reaction] <-> 3-Aminopropanal0 [agitata_c] + H2O0 [agitata_c] + NAD0 [agitata_c] + 0.01 agitata_ALDD22x_agitata_c lower bound [fraction_reaction]
   Genes: agitata_NZ_KI912532_1_1338042_1336603 or agitata_NZ_KI912532_1_1972421_1970919
   KEGG R00904; MetaNetX MNXR95748

7. CoA:apo-[acyl-carrier-protein] pantetheinephosphotransferase (agitata_rxn06023_agitata_c0_agitata_c), EC 2.7.8.7
   apo-ACP [agitata_c] + CoA0 [agitata_c] + 0.01 agitata_rxn06023_agitata_c0_agitata_c upper bound [fraction_reaction] <-> ACP0 [agitata_c] + H+0 [agitata_c] + Adenosine 3-5-bisphosphate0 [agitata_c] + 0.01 agitata_rxn06023_agitata_c0_agitata_c lower bound [fraction_reaction]

8. ATP:pantothenate 4'-phosphotransferase (agitata_APCPT_agitata_c), EC 2.7.1.33
   N-Pantothenoylcysteine0 [agitata_c] + ATP0 [agitata_c] + 0.01 agitata_APCPT_agitata_c upper bound [fraction_reaction] -> (R)-4'-Phosphopantothenoyl-Lysteine0 [agitata_c] + ADP0 [agitata_c] + H+0 [agitata_c]
   Genes: agitata_NZ_KI912532_1_1325754_1326461
   KEGG R04391; MetaNetX MNXR95866

9. (R)-4-phosphopantoate:beta-alanine ligase (AMP-forming) (agitata_rxn16218_agitata_c0_agitata_c), EC 6.3.2.36
   beta-Alanine0 [agitata_c] + ATP0 [agitata_c] + (R)-4-Phosphopantoate0 [agitata_c] + 0.01 agitata_rxn16218_agitata_c0_agitata_c upper bound [fraction_reaction] -> 4-phosphopantothenate0 [agitata_c] + AMP0 [agitata_c] + 2 H+0 [agitata_c] + PPi0 [agitata_c]
   Genes: agitata_NZ_KI912532_1_3530923_3531744